Peptidoglycan biosynthesis in Streptococcus agalactiae serotype V (strain ATCC BAA-611 / 2603 V/R)
Subsystem of Path2Models BMID000000141805, a genome-scale metabolic model of Streptococcus agalactiae serotype V (strain ATCC BAA-611 / 2603 V/R). It holds 17 reactions and 26 genes.
The model assigns no subsystems; reactions are grouped by the KEGG pathway of their KEGG reaction, so a group may be only a fragment of its pathway. Arrows are two-way because the pipeline did not curate directions.

- H(+) + UDP-N-acetylmuramoyl-L-alanyl-D-glutamyl-6-carboxy-L-lysyl-D-alanyl-D-alanine + ADP + phosphate ⇌ UDP-N-acetylmuramoyl-L-alanyl-D-gamma-glutamyl-meso-2,6-diaminoheptanedioate(4-) + ATP + D-alanyl-D-alanine in the intracellular. UDP-N-acetylmuramoyl-L-alanyl-D-glutamyl-meso-2,6-diaminoheptanedioate:D-alanyl-D-alanine ligase(ADP-forming) (EC 6.3.2.10, 6.3.2.15), encoded by SAG0768 or MetaCyc_GHVY_859_MONOMER.
- H(+) + D-alanyl-D-alanine + ADP + phosphate ⇌ 2 D-alanine zwitterion + ATP in the intracellular. D-alanine:D-alanine ligase (ADP-forming) (EC 6.3.2.4), encoded by SAG0767 or MetaCyc_GHVY_858_MONOMER.
- H(+) + ADP + UDP-N-acetyl-alpha-D-muramoyl-L-alanyl-gamma-D-glutamyl-L-lysyl-D-alanyl-D-alanine + phosphate ⇌ ATP + D-alanyl-D-alanine + UDP-N-acetylmuramoyl-L-alanyl-D-gamma-glutamyl-L-lysine(3-) in the intracellular. UDP-N-acetylmuramoyl-L-alanyl-D-glutamyl-L-lysine:alanyl-D-alanine ligase (ADP-forming) (EC 6.3.2.10), encoded by SAG0768.
- H(+) + ADP + UDP-N-acetylmuramoyl-L-alanyl-D-gamma-glutamyl-L-lysine(3-) + phosphate ⇌ ATP + L-lysinium(1+) + UDP-N-acetylmuramoyl-L-alanyl-D-glutamate(4-) in the intracellular. UDP-N-acetylmuramoyl-L-alanyl-D-glutamate:L-lysine gamma-ligase (ADP-forming) (EC 6.3.2.7), encoded by SAG1391 or MetaCyc_GHVY_1487_MONOMER.
- H(+) + UDP-N-acetylmuramoyl-L-alanyl-D-gamma-glutamyl-meso-2,6-diaminoheptanedioate(4-) + ADP + phosphate ⇌ ATP + meso-2,6-diaminopimelic acid dizwitterion + UDP-N-acetylmuramoyl-L-alanyl-D-glutamate(4-) in the intracellular. UDP-N-acetylmuramoyl-L-alanyl-D-glutamate:(L)-meso-2,6-diaminoheptanedioate gamma-ligase (ADP-forming) (EC 6.3.2.13), encoded by SAG0884 or MetaCyc_GHVY_1487_MONOMER.
- H(+) + ADP + phosphate + UDP-N-acetylmuramoyl-L-alanyl-D-glutamate(4-) ⇌ UDP-N-acetylmuramoyl-L-alaninate(3-) + ATP + D-glutamate in the intracellular. UDP-N-acetylmuramoyl-L-alanine:D-glutamate ligase(ADP-forming) (EC 6.3.2.9), encoded by SAG0475 or MetaCyc_GHVY_565_MONOMER.
- H(+) + UDP-N-acetylmuramoyl-L-alaninate(3-) + ADP + phosphate ⇌ ATP + L-alanine zwitterion + UDP-N-acetyl-alpha-D-muramate in the intracellular. UDP-N-acetylmuramate:L-alanine ligase (ADP-forming) (EC 6.3.2.8), encoded by SAG1615 or MetaCyc_GHVY_1711_MONOMER.
- H(+) + NADH(2-) + UDP-N-acetyl-3-O-(1-carboxylatovinyl)-alpha-D-glucosamine ⇌ UDP-N-acetyl-alpha-D-muramate + NAD(+) in the intracellular. UDP-N-acetylmuramate:NADP+ oxidoreductase (EC 1.1.1.158), encoded by SAG1112.
- H(+) + UDP-N-acetyl-3-O-(1-carboxylatovinyl)-alpha-D-glucosamine + NADPH ⇌ NADP(+) + UDP-N-acetyl-alpha-D-muramate in the intracellular. UDP-N-acetylmuramate:NADP+ oxidoreductase (EC 1.1.1.158), encoded by SAG1112 or MetaCyc_GHVY_1203_MONOMER.
- H2O + Undecaprenyl diphosphate ⇌ H(+) + ditrans,octacis-undecaprenyl phosphate + phosphate in the intracellular. undecaprenyl-diphosphate phosphohydrolase (EC 3.6.1.27), encoded by SAG0138 or MetaCyc_GHVY_192_MONOMER.
- undecaprenyldiphosphonato-N-acetylmuramoyl-L-alanyl-D-gamma-glutamyl-L-lysyl-D-alanyl-D-alanine + UMP(2-) ⇌ UDP-N-acetyl-alpha-D-muramoyl-L-alanyl-gamma-D-glutamyl-L-lysyl-D-alanyl-D-alanine + ditrans,octacis-undecaprenyl phosphate in the intracellular. UDPMurAc(oyl-L-Ala-D-gamma-Glu-L-Lys-D-Ala-D-Ala):undecaprenyl-phosphate phospho-N-acetylmuramoyl-pentapeptide-transferase (EC 2.7.8.13), encoded by SAG0288.
- UDP-N-acetylmuramoyl-L-alanyl-D-glutamyl-6-carboxy-L-lysyl-D-alanyl-D-alanine + ditrans,octacis-undecaprenyl phosphate ⇌ N-acetylmuramoyl-L-alanyl-D-glutamyl-meso-2,6-diaminopimelyl-D-alanyl-D-alanine-diphosphoundecaprenol + UMP(2-) in the intracellular. UDP-N-acetylmuramoyl-L-alanyl-gamma-D-glutamyl-meso-2,6-diaminopimeloyl-D-alanyl-D-alanine:undecaprenyl-phosphate phospho-N-acetylmuramoyl-pentapeptide-transferase (EC 2.7.8.13), encoded by SAG0288 or MetaCyc_GHVY_363_MONOMER.
- H(+) + N-acetylmuramoyl-L-alanyl-D-glutamyl-meso-2,6-diaminopimelyl-D-alanyl-D-alanine-diphosphoundecaprenyl-N-acetylglucosamine + UDP ⇌ N-acetylmuramoyl-L-alanyl-D-glutamyl-meso-2,6-diaminopimelyl-D-alanyl-D-alanine-diphosphoundecaprenol + UDP-N-acetyl-alpha-D-glucosamine(2-) in the intracellular. UDP-N-acetyl-D-glucosamine:undecaprenyl-diphospho-N-acetylmuramoyl-L-alanyl-gamma-D-glutamyl-meso-2,6-diaminopimeloyl-D-alanyl-D-alanine 4-beta-N-acetylglucosaminlytransferase (EC 2.4.1.227), encoded by SAG0476 or MetaCyc_GHVY_566_MONOMER.
- UDP-N-acetyl-alpha-D-glucosamine(2-) + phosphoenolpyruvate ⇌ UDP-N-acetyl-3-O-(1-carboxylatovinyl)-alpha-D-glucosamine + phosphate in the intracellular. Phosphoenolpyruvate:UDP-N-acetyl-D-glucosamine 1-carboxyvinyl-transferase (EC 2.5.1.7), encoded by SAG0843 or SAG0866 or MetaCyc_GHVY_934_MONOMER or MetaCyc_GHVY_957_MONOMER.
- H(+) + undecaprenyldiphosphonato-N-acetyl-(N-acetylglucosaminyl)muramoyl-L-alanyl-gamma-D-glutamyl-L-lysyl-D-alanyl-D-alanine + UDP ⇌ undecaprenyldiphosphonato-N-acetylmuramoyl-L-alanyl-D-gamma-glutamyl-L-lysyl-D-alanyl-D-alanine + UDP-N-acetyl-alpha-D-glucosamine(2-) in the intracellular. UDP-N-acetyl-D-glucosamine:N-acetyl-alpha-D-muramyl(oyl-L-Ala-gamma-D-Glu-L-Lys-D-Ala-D-Ala)-diphosphoundecaprenol 4-beta-N-acetylglucosaminlytransferase (EC 2.4.1.227), encoded by SAG0476 or MetaCyc_GHVY_566_MONOMER.
- Undecaprenyl-diphospho-N-acetylmuramoyl-(N-acetylglucosamine)-L-alanyl-gamma-D-glutamyl-L-lysyl-(L-alanyl-L-alanyl)-D-alanyl-D-alanine + tRNA(Ala) ⇌ Undecaprenyl-diphospho-N-acetylmuramoyl-(N-acetylglucosamine)-L-alanyl-gamma-D-glutamyl-L-lysyl-(L-alanyl)-D-alanyl-D-alanine + Ala-tRNA(Ala) in the intracellular. L-alanyl-tRNA:undecaprenyl-diphospho-N-acetylmuramoyl-(N-acetylglucosamine)-L-alanyl-gamma-D-glutamyl-L-lysyl-(L-alanyl)-D-alanyl-D-alanine alanyltransferase (EC 2.3.2.-), encoded by SAG0508.
- undecaprenyldiphosphonato-N-acetyl-(N-acetylglucosaminyl)muramoyl-L-alanyl-gamma-D-glutamyl-L-lysyl-D-alanyl-D-alanine + Ala-tRNA(Ala) ⇌ Undecaprenyl-diphospho-N-acetylmuramoyl-(N-acetylglucosamine)-L-alanyl-gamma-D-glutamyl-L-lysyl-(L-alanyl)-D-alanyl-D-alanine + tRNA(Ala) in the intracellular. L-alanyl-tRNA:undecaprenyl-diphospho-N-acetylmuramoyl-(N-acetylglucosamine)-L-alanyl-gamma-D-glutamyl-L-lysyl-D-alanyl-D-alanine N6-alanyltransferase (EC 2.3.2.10), encoded by SAG0509 or SAG0510.

Genes: SAG0768, MetaCyc_GHVY_859_MONOMER, SAG0884, MetaCyc_GHVY_1487_MONOMER, SAG1615, MetaCyc_GHVY_1711_MONOMER, SAG0475, MetaCyc_GHVY_565_MONOMER, SAG0767, MetaCyc_GHVY_858_MONOMER, SAG0843, SAG0866, MetaCyc_GHVY_934_MONOMER, MetaCyc_GHVY_957_MONOMER, SAG1112, MetaCyc_GHVY_1203_MONOMER, SAG0138, MetaCyc_GHVY_192_MONOMER, SAG0476, MetaCyc_GHVY_566_MONOMER, SAG0288, SAG1391, MetaCyc_GHVY_363_MONOMER, SAG0508, SAG0509, SAG0510